One subsystem of Path2Models BMID000000141243, a genome-scale metabolic model of Pseudomonas aeruginosa (strain LESB58): 3 reactions and 4 genes.
The model assigns no subsystems; reactions are grouped by the KEGG pathway of their KEGG reaction, so a group may be only a fragment of its pathway. Arrows are two-way because the pipeline did not curate directions.

1. 1-hydroxymethylnaphthalene:NAD+ oxidoreductase, EC 1.1.1.1
   H(+) + NADH(2-) + 1-naphthaldehyde ⇌ (1-naphthyl)methanol + NAD(+)  (intracellular)
   Genes: PLES_14061 or PLES_30921 or PLES_58221
   KEGG R06917

2. (2-naphthyl)methanol:NAD+ oxidoreductase, EC 1.1.1.1, 1.1.1.90
   H(+) + NADH(2-) + 2-naphthaldehyde ⇌ (2-naphthyl)methanol + NAD(+)  (intracellular)
   Genes: PLES_14061 or PLES_30921 or PLES_58221
   KEGG R06927

3. 2-hydroxy-2H-chromene-2-carboxylate---(3E)-4-(2-hydroxyphenyl)-2-oxobut-3-enoate isomerase, EC 5.99.1.4
   2-hydroxychromene-2-carboxylate ⇌ (3E)-4-(2-hydroxyphenyl)-2-oxobut-3-enoate  (intracellular)
   Genes: MetaCyc_GHJW_119_MONOMER
   KEGG R05137

Subsystem: Naphthalene degradation